suberin monomers biosynthesis in Flavonifractor plautii
Subsystem of YL31 (AGStecher/OMM12-Resource), a genome-scale metabolic model of Flavonifractor plautii. It holds 15 reactions.

1. Butanoate:CoA ligase (AMP-forming), EC 6.2.1.2
   ATP + CoA + Butyrate => PPi + H+ + AMP + Butyryl-CoA  (cytosol)
   KEGG R01176; MetaNetX MNXR106852

2. Palmitoyl-CoA hydrolase, EC 3.1.2.2
   H2O + Palmitoyl-CoA => H+ + CoA + Palmitate  (cytosol)
   KEGG R01274; MetaNetX MNXR99131

3. decanoyl-CoA hydrolase, EC 3.1.2.2
   H2O + Decanoyl-CoA => H+ + CoA + Decanoate  (cytosol)
   MetaNetX MNXR122908

4. lauroyl-CoA hydrolase, EC 3.1.2.2
   H2O + Lauroyl-CoA => H+ + CoA + ddca  (cytosol)
   MetaNetX MNXR122907

5. myristoyl-CoA hydrolase, EC 3.1.2.2
   H2O + Myristoyl-CoA => H+ + CoA + Myristic acid  (cytosol)
   MetaNetX MNXR122906

6. Stearoyl-CoA hydrolase, EC 3.1.2.2
   H2O + strcoa => H+ + CoA + ocdca  (cytosol)
   KEGG R08174; MetaNetX MNXR99133

7. Icosanoyl-CoA hydrolase, EC 3.1.2.2
   H2O + Icosanoyl-CoA => 2 H+ + CoA + Arachidic acid  (cytosol)
   KEGG R08175; MetaNetX MNXR111749

8. Oleoyl-CoA hydrolase, EC 3.1.2.2
   H2O + Oleoyl-CoA => H+ + CoA + Oleate  (cytosol)
   KEGG R08176; MetaNetX MNXR111750

9. Linoleoyl-CoA hydrolase, EC 3.1.2.2
   H2O + Linoleoyl-CoA => 2 H+ + CoA + Linoleate  (cytosol)
   KEGG R08177; MetaNetX MNXR99136

10. rxn11713, EC 3.1.2.2
   H2O + alpha-Linolenoyl-CoA => 2 H+ + CoA + Linolenate  (cytosol)
   KEGG R08178; MetaNetX MNXR99138

11. rxn11714, EC 3.1.2.2
   H2O + (5Z,8Z,11Z,14Z,17Z)-Icosapentaenoyl-CoA => 2 H+ + CoA + Eicosapentaenoic acid  (cytosol)
   KEGG R08179; MetaNetX MNXR111751

12. rxn11715, EC 3.1.2.2
   H2O + (4Z,7Z,10Z,13Z,16Z,19Z)-Docosahexaenoyl-CoA => 2 H+ + CoA + Docosahexaenoic acid  (cytosol)
   KEGG R08180; MetaNetX MNXR111752

13. rxn11716, EC 3.1.2.2
   H2O + gamma-Linolenoyl-CoA => 2 H+ + CoA + Gamolenic acid  (cytosol)
   KEGG R08181; MetaNetX MNXR111753

14. rxn11717, EC 3.1.2.2
   H2O + 8,11,14-Icosatrienoyl-CoA => 2 H+ + CoA + 8,11,14-Icosatrienoate  (cytosol)
   KEGG R08182; MetaNetX MNXR111754

15. rxn11718, EC 3.1.2.2
   H2O + Arachidonyl-CoA => 2 H+ + CoA + Arachidonate  (cytosol)
   KEGG R08183; MetaNetX MNXR111755